Pathway: Acarbose and validamycin biosynthesis - Rhodococcus sp. P1Y
KEGG pathway rhop00525
Organism: Rhodococcus sp. P1Y (Prokaryotes > Bacteria > Actinomycetota > Rhodococcus)
Projected from a reference pathway through KEGG orthologs, so not all of it need apply to this organism.
Class: Metabolism > Biosynthesis of other secondary metabolites

## Reactions
* D-Glucose 1-phosphate => dTDP-glucose. dTTP + D-Glucose 1-phosphate <=> Diphosphate + dTDP-glucose (R02328, EC 2.7.7.24). Catalysed by glucose-1-phosphate thymidylyltransferase: rfbA (D8W71_02470).
* dTDP-glucose => dTDP-4-oxo-6-deoxy-D-glucose. dTDP-glucose <=> dTDP-4-oxo-6-deoxy-D-glucose + H2O (R06513, EC 4.2.1.46). Catalysed by dTDP-glucose 4,6-dehydratase: rfbB (D8W71_02450).
